One subsystem of Model Exported from COBRA Toolbox (emilpaulitz/PCM), a genome-scale metabolic model of an organism or community that the file does not name: 3 reactions and 3 genes.

1. L-arginine carboxy-lyase (agmatine-forming), EC 4.1.1.19
   L-Arginine + 1.92361 prot_Q9SI64 → Agmatine + CO2, carbon dioxide  (chloroplast)
   Genes: At2g16500
   Note: Imported from aragem model, gpr from Uniprot

2. agmatine amidinohydrolase, EC 3.5.3.11
   H2O, water + Agmatine + 3.51667 prot_Q9ZPF5 → Urea + Putrescine  (chloroplast)
   Genes: At4g08870
   Note: Imported from aragem model, gpr from Uniprot

3. L-arginine carboxy-lyase (agmatine-forming), EC 4.1.1.19
   L-Arginine + 1.94997 prot_O23141 → Agmatine + CO2, carbon dioxide  (chloroplast)
   Genes: At4g34710
   Note: Imported from aragem model, gpr from Uniprot

Genes: At2g16500, At4g34710, At4g08870

Subsystem: MetaCyc:putrescine biosynthesis I